Reactions with no subsystem in Saccharomyces cerevisiae S288C (part 8 of 122)
Subsystem of modelSCE_COL (edkerk/pcSecYeastSpecies), a genome-scale metabolic model of Saccharomyces cerevisiae S288C. It holds 21256 reactions and 874 genes.

reaction | equation | compartment | EC | gene rule | PMID
dihydroceramidase | sphinganine + lignoceric acid -> ceramide-1 (C24) | endoplasmic reticulum | - | YDC1 [YPL087W] | -
ceramide-1 hydroxylase (24C) | H+ + NADPH + ceramide-1 (C24) + oxygen -> NADP(+) + H2O + ceramide-2' (C24) | endoplasmic reticulum | - | SCS7 [YMR272C] | -
dihydroceramidase | ceramide-1 (C24) -> sphinganine + lignoceric acid | endoplasmic reticulum | - | YDC1 [YPL087W] | -
phytoceramidase | phytosphingosine + lignoceric acid -> ceramide-2 (C24) | endoplasmic reticulum | - | YPC1 [YBR183W] | -
ceramide-1 synthase (24C) | sphinganine + tetracosanoyl-CoA -> H+ + CoA + ceramide-1 (C24) | endoplasmic reticulum | - | LAG1 [YHL003C] and LIP1 [YMR298W] | -
ceramide-1 synthase (24C) | sphinganine + tetracosanoyl-CoA -> H+ + CoA + ceramide-1 (C24) | endoplasmic reticulum | - | LAC1 [YKL008C] and LIP1 [YMR298W] | -
ceramide-1 synthase (26C) | sphinganine + hexacosanoyl-CoA -> H+ + CoA + ceramide-1 (C26) | endoplasmic reticulum | - | LAG1 [YHL003C] and LIP1 [YMR298W] | -
ceramide-1 hydroxylase (26C) | H+ + NADPH + oxygen + ceramide-1 (C26) -> NADP(+) + H2O + ceramide-2 (C26) | endoplasmic reticulum | - | SUR2 [YDR297W] | -
ceramide-3 synthase (26C) | H+ + NADPH + oxygen + ceramide-2 (C26) -> NADP(+) + H2O + ceramide-3 (C26) | endoplasmic reticulum | - | SCS7 [YMR272C] | -
ceramide-4 synthase (26C) | H+ + NADPH + oxygen + ceramide-3 (C26) -> NADP(+) + H2O + ceramide-4 (C26) | endoplasmic reticulum | - | SCS7 [YMR272C] | -
YBR004C_GPI_the lipid moiety is further changed to ceramide consisting of PHS with a hydroxy-C26 fatty acid_Cwh43p_Gpi7p_Mcd4p_complex | ceramide-3 (C26) + YBR004C_GPI_G4 -> diglyceride (1-26:0, 2-16:0) + YBR004C_GPI_G5 | endoplasmic reticulum | - | - | -
YBR004C_GPI_removes a PEtN on the second mannose_Ted1p | H2O + YBR004C_GPI_G5 -> O-phosphoethanolamine + YBR004C_GPI_G6 | endoplasmic reticulum | - | - | -
YBR004C_GPI_G6_ERNG_NG_OSTC_complex ER N-glycosylation | 2 Glucose(3)Mannose(9)GlucoseNAc(2)-PP-dolichol + YBR004C_GPI_G6 -> 2 dolichyl phosphate + YBR004C_GPI_G6_G3M9 | endoplasmic reticulum | - | - | -
YBR004C_GPI_G6_ERNG_FLI_NG_Cwh41p_complex ER Glycan trimming I | 2 H2O + YBR004C_GPI_G6_G3M9 -> 2 D-glucose + YBR004C_GPI_G6_G2M9 | endoplasmic reticulum | - | - | -
YBR004C_GPI_G6_ERNG_FLII_NG_Rot2p_complex ER Glycan trimming II | 2 H2O + YBR004C_GPI_G6_G2M9 -> 2 D-glucose + YBR004C_GPI_G6_G1M9 | endoplasmic reticulum | - | - | -
YBR004C_GPI_G6_ERNG_FLIII_NG_Rot2p_complex ER Glycan trimming III | 2 H2O + YBR004C_GPI_G6_G1M9 -> 2 D-glucose + YBR004C_GPI_G6_M9 | endoplasmic reticulum | - | - | -
YBR004C_GPI_G6_ERNG_FLIV_NG_Mns1p_complex ER demanosylation I | 2 H2O + YBR004C_GPI_G6_M9 -> 2 D-mannose + YBR004C_GPI_G6_M8 | endoplasmic reticulum | - | - | -
YBR004C_GPI_G6_M8_COPII_GPI_ERGL1C_sec_Sec12p_Sar1p_Sec23p_Sec24p_Emp24p_Erp1p_Erp2p_Erv25p_Bos1p_Bet1p_complex Pre budding complex forming for GPI-anchored proteins | H2O + GTP + YBR004C_GPI_G6_M8 -> H+ + phosphate + GDP + YBR004C_GPI_G6_M8_GPI_G1_COP | endoplasmic reticulum | - | - | -
Endoplasmic reticulum mannosyl-oligosaccharide 1,2-alpha-mannosidase (EC 3.2.1.113) (ER alpha-1,2-mannosidase) (Man(9)-alpha-mannosidase) | G00012 + 4 D-mannose -> 4 H2O + G00011 | endoplasmic reticulum | - | MNS1 [YJR131W] | -
Glucosidase 2 subunit alpha (EC 3.2.1.84) (Alpha-glucosidase II subunit alpha) (Glucosidase II subunit alpha) (Reversal of TOR2 lethality protein 2) | D-glucose + G00011 -> H2O + G00010 | endoplasmic reticulum | - | ROT2 [YBR229C] | -
Glucosidase 2 subunit alpha (EC 3.2.1.84) (Alpha-glucosidase II subunit alpha) (Glucosidase II subunit alpha) (Reversal of TOR2 lethality protein 2) | D-glucose + G00010 -> H2O + G00171 | endoplasmic reticulum | - | ROT2 [YBR229C] | -
Glucosidase 2 subunit alpha (EC 3.2.1.84) (Alpha-glucosidase II subunit alpha) (Glucosidase II subunit alpha) (Reversal of TOR2 lethality protein 2) | H2O + G00171 -> D-glucose + G00010 | endoplasmic reticulum | - | ROT2 [YBR229C] | -
Mannosyl-oligosaccharide glucosidase (EC 3.2.1.106) (Processing A-glucosidase I) (Glucosidase I) | G00171 + D-glucose -> H2O + G00009 | endoplasmic reticulum | - | CWH41 [YGL027C] | -
Dolichyl-diphosphooligosaccharide--protein glycosyltransferase subunit STT3 (Oligosaccharyl transferase subunit STT3) (EC 2.4.99.18) | H+ + Dolichyl diphosphate + G00009 -> Protein asparagine + G00008 | endoplasmic reticulum | - | STT3 [YGL022W] | -
Dolichyl-diphosphooligosaccharide--protein glycosyltransferase subunit STT3 (Oligosaccharyl transferase subunit STT3) (EC 2.4.99.18) | Protein asparagine + G00008 -> H+ + Dolichyl diphosphate + G00009 | endoplasmic reticulum | - | STT3 [YGL022W] | -
Dolichyl-diphosphate phosphohydrolase | H2O + Dolichyl diphosphate -> dolichyl phosphate + phosphate | endoplasmic reticulum | - | CAX4 [YGR036C] | -
GPI-anchor assembly, step 5 | dolichyl phosphate + 6-O-[alpha-D-mannosyl-(1->4)-alpha-D-glucosaminyl]-O-acyl-1-phosphatidyl-1D-myo-inositol -> 6-(alpha-D-glucosaminyl)-O-acyl-1-phosphatidyl-1D-myo-inositol + dolichyl D-mannosyl phosphate | endoplasmic reticulum | - | PBN1 [YCL052C] and GPI14 [YJR013W] | -
acylation of GPI inositol at 2 position, GPI-anchor assembly, step 3 | 6-(alpha-D-glucosaminyl)-O-acyl-1-phosphatidyl-1D-myo-inositol + CoA -> 6-(alpha-D-glucosaminyl)-1-phosphatidyl-1D-myo-inositol + palmitoyl-CoA | endoplasmic reticulum | - | GWT1 [YJL091C] | -
acylation of GPI inositol at 2 position, GPI-anchor assembly, step 3 | 6-(alpha-D-glucosaminyl)-1-phosphatidyl-1D-myo-inositol + palmitoyl-CoA -> 6-(alpha-D-glucosaminyl)-O-acyl-1-phosphatidyl-1D-myo-inositol + CoA | endoplasmic reticulum | - | GWT1 [YJL091C] | -
GPI-anchor assembly, step 5 | 6-(alpha-D-glucosaminyl)-O-acyl-1-phosphatidyl-1D-myo-inositol + dolichyl D-mannosyl phosphate -> dolichyl phosphate + 6-O-[alpha-D-mannosyl-(1->4)-alpha-D-glucosaminyl]-O-acyl-1-phosphatidyl-1D-myo-inositol | endoplasmic reticulum | - | PBN1 [YCL052C] and GPI14 [YJR013W] | -
GPI-anchor assembly, step 6 | 6-O-[alpha-D-mannosyl-(1->4)-alpha-D-glucosaminyl]-O-acyl-1-phosphatidyl-1D-myo-inositol + phosphatidylethanolamine backbone -> 6-O-{2-O-[(2-aminoethyl)phosphoryl]-alpha-D-mannosyl-(1->4)-alpha-D-glucosaminyl}-O-acyl-1-phosphatidyl-1D-myo-inositol | endoplasmic reticulum | - | MCD4 [YKL165C] | -
GPI-anchor assembly, step 6 | 6-O-{2-O-[(2-aminoethyl)phosphoryl]-alpha-D-mannosyl-(1->4)-alpha-D-glucosaminyl}-O-acyl-1-phosphatidyl-1D-myo-inositol -> 6-O-[alpha-D-mannosyl-(1->4)-alpha-D-glucosaminyl]-O-acyl-1-phosphatidyl-1D-myo-inositol + phosphatidylethanolamine backbone | endoplasmic reticulum | - | MCD4 [YKL165C] | -
GPI-anchor assembly, step 9 | phosphatidylethanolamine backbone + 6-O-{alpha-D-mannosyl-(1->2)-alpha-D-mannosyl-(1->6)-2-O-[(2-aminoethyl)phosphoryl]-alpha-D-mannosyl-(1->4)-alpha-D-glucosaminyl}-O-acyl-1-phosphatidyl-1D-myo-inositol -> 6-[6-(2-aminoethylphosphoryl)-alpha-mannosyl-(1->6)-2-(2-aminoethylphosphoryl)-alpha-mannosyl-(1->6)-alpha-2-(2-aminoethylphosphoryl)mannosyl-(1->4)-alpha-glucosaminyl]-O-acyl-1-phosphatidyl-1D-myo-inositol + diglyceride backbone | endoplasmic reticulum | - | GPI11 [YDR302W] | -
GPI-anchor assembly, step 9 | 6-[6-(2-aminoethylphosphoryl)-alpha-mannosyl-(1->6)-2-(2-aminoethylphosphoryl)-alpha-mannosyl-(1->6)-alpha-2-(2-aminoethylphosphoryl)mannosyl-(1->4)-alpha-glucosaminyl]-O-acyl-1-phosphatidyl-1D-myo-inositol + diglyceride backbone -> phosphatidylethanolamine backbone + 6-O-{alpha-D-mannosyl-(1->2)-alpha-D-mannosyl-(1->6)-2-O-[(2-aminoethyl)phosphoryl]-alpha-D-mannosyl-(1->4)-alpha-D-glucosaminyl}-O-acyl-1-phosphatidyl-1D-myo-inositol | endoplasmic reticulum | - | GPI11 [YDR302W] | -
GPI-anchor assembly, step 8 | 6-O-{alpha-D-mannosyl-(1->2)-alpha-D-mannosyl-(1->6)-2-O-[(2-aminoethyl)phosphoryl]-alpha-D-mannosyl-(1->4)-alpha-D-glucosaminyl}-O-acyl-1-phosphatidyl-1D-myo-inositol -> dolichyl D-mannosyl phosphate + 6-O-{alpha-D-mannosyl-(1->6)-2-O-[(2-aminoethyl)phosphoryl]-alpha-D-mannosyl-(1->4)-alpha-D-glucosaminyl}-O-acyl-1-phosphatidyl-1D-myo-inositol | endoplasmic reticulum | - | GPI10 [YGL142C] | -
GPI-anchor assembly, step 7 | dolichyl phosphate + 6-O-{alpha-D-mannosyl-(1->6)-2-O-[(2-aminoethyl)phosphoryl]-alpha-D-mannosyl-(1->4)-alpha-D-glucosaminyl}-O-acyl-1-phosphatidyl-1D-myo-inositol -> dolichyl D-mannosyl phosphate + 6-O-{2-O-[(2-aminoethyl)phosphoryl]-alpha-D-mannosyl-(1->4)-alpha-D-glucosaminyl}-O-acyl-1-phosphatidyl-1D-myo-inositol | endoplasmic reticulum | - | GPI18 [YBR004C] | -
GPI-anchor assembly, step 7 | dolichyl D-mannosyl phosphate + 6-O-{2-O-[(2-aminoethyl)phosphoryl]-alpha-D-mannosyl-(1->4)-alpha-D-glucosaminyl}-O-acyl-1-phosphatidyl-1D-myo-inositol -> dolichyl phosphate + 6-O-{alpha-D-mannosyl-(1->6)-2-O-[(2-aminoethyl)phosphoryl]-alpha-D-mannosyl-(1->4)-alpha-D-glucosaminyl}-O-acyl-1-phosphatidyl-1D-myo-inositol | endoplasmic reticulum | - | GPI18 [YBR004C] | -
GPI-anchor assembly, step 8 | dolichyl D-mannosyl phosphate + 6-O-{alpha-D-mannosyl-(1->6)-2-O-[(2-aminoethyl)phosphoryl]-alpha-D-mannosyl-(1->4)-alpha-D-glucosaminyl}-O-acyl-1-phosphatidyl-1D-myo-inositol -> 6-O-{alpha-D-mannosyl-(1->2)-alpha-D-mannosyl-(1->6)-2-O-[(2-aminoethyl)phosphoryl]-alpha-D-mannosyl-(1->4)-alpha-D-glucosaminyl}-O-acyl-1-phosphatidyl-1D-myo-inositol | endoplasmic reticulum | - | GPI10 [YGL142C] | -
GPI-anchor assembly, step 9 | phosphatidylethanolamine backbone + 6-O-{alpha-D-mannosyl-(1->2)-alpha-D-mannosyl-(1->6)-2-O-[(2-aminoethyl)phosphoryl]-alpha-D-mannosyl-(1->4)-alpha-D-glucosaminyl}-O-acyl-1-phosphatidyl-1D-myo-inositol -> 6-[6-(2-aminoethylphosphoryl)-alpha-mannosyl-(1->6)-2-(2-aminoethylphosphoryl)-alpha-mannosyl-(1->6)-alpha-2-(2-aminoethylphosphoryl)mannosyl-(1->4)-alpha-glucosaminyl]-O-acyl-1-phosphatidyl-1D-myo-inositol + diglyceride backbone | endoplasmic reticulum | - | GPI13 [YLL031C] | -
GPI-anchor assembly, step 9 | 6-[6-(2-aminoethylphosphoryl)-alpha-mannosyl-(1->6)-2-(2-aminoethylphosphoryl)-alpha-mannosyl-(1->6)-alpha-2-(2-aminoethylphosphoryl)mannosyl-(1->4)-alpha-glucosaminyl]-O-acyl-1-phosphatidyl-1D-myo-inositol + diglyceride backbone -> phosphatidylethanolamine backbone + 6-O-{alpha-D-mannosyl-(1->2)-alpha-D-mannosyl-(1->6)-2-O-[(2-aminoethyl)phosphoryl]-alpha-D-mannosyl-(1->4)-alpha-D-glucosaminyl}-O-acyl-1-phosphatidyl-1D-myo-inositol | endoplasmic reticulum | - | GPI13 [YLL031C] | -
UDP-N-acetyl-D-glucosamine:dolichyl-phosphate N-acetyl-D-glucosamine phosphotransferase | dolichyl phosphate + UDP-N-acetyl-alpha-D-glucosamine -> N-Acetyl-D-glucosaminyldiphosphodolichol + UMP | endoplasmic reticulum | - | ALG7 [YBR243C] | -
UDP-N-acetylglucosamine transferase subunit ALG14 (Asparagine-linked glycosylation protein 14) | UDP-N-acetyl-alpha-D-glucosamine + N-Acetyl-D-glucosaminyldiphosphodolichol -> H+ + UDP + N,N'-Chitobiosyldiphosphodolichol | endoplasmic reticulum | - | ALG14 [YBR070C] and ALG13 [YGL047W] | -
UDP-N-acetylglucosamine transferase subunit ALG14 (Asparagine-linked glycosylation protein 14) | H+ + UDP + N,N'-Chitobiosyldiphosphodolichol -> UDP-N-acetyl-alpha-D-glucosamine + N-Acetyl-D-glucosaminyldiphosphodolichol | endoplasmic reticulum | - | ALG14 [YBR070C] and ALG13 [YGL047W] | -
Phosphatidylinositol N-acetylglucosaminyltransferase subunit GPI19 (GPI-GlcNAc transferase complex subunit GPI19) (GPI-GnT subunit GPI19) (EC 2.4.1.198) | UDP-N-acetyl-alpha-D-glucosamine + 1-phosphatidyl-1D-myo-inositol -> H+ + UDP + G00143 | endoplasmic reticulum | - | GPI19 [YDR437W] and GPI1 [YGR216C] and GPI15 [YNL038W] and GPI2 [YPL076W] and SPT14 [YPL175W] and ERI1 [YPL096C-A] | -
Phosphatidylinositol N-acetylglucosaminyltransferase subunit GPI19 (GPI-GlcNAc transferase complex subunit GPI19) (GPI-GnT subunit GPI19) (EC 2.4.1.198) | H+ + UDP + G00143 -> UDP-N-acetyl-alpha-D-glucosamine + 1-phosphatidyl-1D-myo-inositol | endoplasmic reticulum | - | GPI19 [YDR437W] and GPI1 [YGR216C] and GPI15 [YNL038W] and GPI2 [YPL076W] and SPT14 [YPL175W] and ERI1 [YPL096C-A] | -
UDP-N-acetyl-D-glucosamine:dolichyl-phosphate N-acetyl-D-glucosamine phosphotransferase | N-Acetyl-D-glucosaminyldiphosphodolichol + UMP -> dolichyl phosphate + UDP-N-acetyl-alpha-D-glucosamine | endoplasmic reticulum | - | ALG7 [YBR243C] | -
Dolichyl-diphosphate phosphohydrolase | dolichyl phosphate + phosphate -> H2O + Dolichyl diphosphate | endoplasmic reticulum | - | CAX4 [YGR036C] | -
Dolichyldiphosphatase | Dolichyl diphosphate -> dolichyl phosphate + phosphate | endoplasmic reticulum | - | CAX4 [YGR036C] | -
dolichyl beta-D-glucosyl phosphate:D-Glc-alpha-(1->3)-D-Glc-alpha-(1->3)-D-Man-alpha-(1->2)-D-Man-alpha-(1->2)-D-Man-alpha-(1->3)-[D-Man-alpha-(1->2)-D-Man-alpha-(1->3)-[D-Man-alpha-(1->2)-D-Man-alpha-(1->6)]-D-Man-alpha-(1->6)]-D-Man-beta-(1->4)-D-GlcNAc-beta-(1->4)-D-GlcNAc-diphosphodolichol alpha-1,2-glucosyltransferase | H+ + dolichyl phosphate + G00008 -> Dolichyl beta-D-glucosyl phosphate + G10599 | endoplasmic reticulum | - | DIE2 [YGR227W] | -
dolichyl beta-D-glucosyl phosphate:D-Glc-alpha-(1->3)-D-Glc-alpha-(1->3)-D-Man-alpha-(1->2)-D-Man-alpha-(1->2)-D-Man-alpha-(1->3)-[D-Man-alpha-(1->2)-D-Man-alpha-(1->3)-[D-Man-alpha-(1->2)-D-Man-alpha-(1->6)]-D-Man-alpha-(1->6)]-D-Man-beta-(1->4)-D-GlcNAc-beta-(1->4)-D-GlcNAc-diphosphodolichol alpha-1,2-glucosyltransferase | Dolichyl beta-D-glucosyl phosphate + G10599 -> H+ + dolichyl phosphate + G00008 | endoplasmic reticulum | - | DIE2 [YGR227W] | -
Alpha-1,2-mannosyltransferase ALG9 (EC 2.4.1.259) (EC 2.4.1.261) (Asparagine-linked glycosylation protein 9) (Dol-P-Man:Man(6)GlcNAc(2)-PP-Dol alpha-1,2-mannosyltransferase) (Dol-P-Man:Man(8)GlcNAc(2)-PP-Dol alpha-1,2-mannosyltransferase) | H+ + dolichyl phosphate + G10596 -> dolichyl D-mannosyl phosphate + G10595 | endoplasmic reticulum | - | ALG9 [YNL219C] | -
dolichyl-phosphate-mannose--protein mannosyltransferase | dolichyl D-mannosyl phosphate -> H+ + dolichyl phosphate + mannan | endoplasmic reticulum | - | PMT2 [YAL023C] and PMT1 [YDL095W] | -
Alpha-1,2-mannosyltransferase ALG9 (EC 2.4.1.259) (EC 2.4.1.261) (Asparagine-linked glycosylation protein 9) (Dol-P-Man:Man(6)GlcNAc(2)-PP-Dol alpha-1,2-mannosyltransferase) (Dol-P-Man:Man(8)GlcNAc(2)-PP-Dol alpha-1,2-mannosyltransferase) | dolichyl phosphate + G00007 -> dolichyl D-mannosyl phosphate + G10597 | endoplasmic reticulum | - | ALG9 [YNL219C] | -
dolichyl-phosphate-mannose--protein mannosyltransferase | dolichyl D-mannosyl phosphate -> H+ + dolichyl phosphate + mannan | endoplasmic reticulum | - | PMT5 [YDL093W] | -
Dol-P-Man:Man(7)GlcNAc(2)-PP-Dol alpha-1,6-mannosyltransferase (EC 2.4.1.260) (Asparagine-linked glycosylation protein 12) (Dolichyl-P-Man:Man(7)GlcNAc(2)-PP-dolichyl-alpha-1,6-mannosyltransferase) (Extracellular mutant protein 39) (Mannosyltransferase ALG12) | dolichyl phosphate + G10597 -> dolichyl D-mannosyl phosphate + G10596 | endoplasmic reticulum | - | ALG12 [YNR030W] | -
dolichyl-phosphate-mannose--protein mannosyltransferase | dolichyl D-mannosyl phosphate -> H+ + dolichyl phosphate + mannan | endoplasmic reticulum | - | PMT4 [YJR143C] | -
dolichyl beta-D-glucosyl phosphate:D-Man-alpha-(1->2)-D-Man-alpha-(1->2)-D-Man-alpha-(1->3)-[D-Man-alpha-(1->2)-D-Man-alpha-(1->3)-[D-Man-alpha-(1->2)-D-Man-alpha-(1->6)]-D-Man-alpha-(1->6)]-D-Man-beta-(1->4)-D-GlcNAc-beta-(1->4)-D-GlcNAc-diphosphodolichol alpha-1,3-glucosyltransferase | H+ + dolichyl phosphate + G10598 -> Dolichyl beta-D-glucosyl phosphate + G00007 | endoplasmic reticulum | - | ALG6 [YOR002W] | -
dolichyl beta-D-glucosyl phosphate:D-Man-alpha-(1->2)-D-Man-alpha-(1->2)-D-Man-alpha-(1->3)-[D-Man-alpha-(1->2)-D-Man-alpha-(1->3)-[D-Man-alpha-(1->2)-D-Man-alpha-(1->6)]-D-Man-alpha-(1->6)]-D-Man-beta-(1->4)-D-GlcNAc-beta-(1->4)-D-GlcNAc-diphosphodolichol alpha-1,3-glucosyltransferase | Dolichyl beta-D-glucosyl phosphate + G00007 -> H+ + dolichyl phosphate + G10598 | endoplasmic reticulum | - | ALG6 [YOR002W] | -
dolichyl beta-D-glucosyl phosphate:D-Glc-alpha-(1->3)-D-Man-alpha-(1->2)-D-Man-alpha-(1->2)-D-Man-alpha-(1->3)-[D-Man-alpha-(1->2)-D-Man-alpha-(1->3)-[D-Man-alpha-(1->2)-D-Man-alpha-(1->6)]-D-Man-alpha-(1->6)]-D-Man-beta-(1->4)-D-GlcNAc-beta-(1->4)-D-GlcNAc-diphosphodolichol alpha-1,3-glucosyltransferase | H+ + dolichyl phosphate + G10599 -> Dolichyl beta-D-glucosyl phosphate + G10598 | endoplasmic reticulum | - | ALG8 [YOR067C] | -
dolichyl beta-D-glucosyl phosphate:D-Glc-alpha-(1->3)-D-Man-alpha-(1->2)-D-Man-alpha-(1->2)-D-Man-alpha-(1->3)-[D-Man-alpha-(1->2)-D-Man-alpha-(1->3)-[D-Man-alpha-(1->2)-D-Man-alpha-(1->6)]-D-Man-alpha-(1->6)]-D-Man-beta-(1->4)-D-GlcNAc-beta-(1->4)-D-GlcNAc-diphosphodolichol alpha-1,3-glucosyltransferase | Dolichyl beta-D-glucosyl phosphate + G10598 -> H+ + dolichyl phosphate + G10599 | endoplasmic reticulum | - | ALG8 [YOR067C] | -
GPI mannosyltransferase 4 (EC 2.4.1.-) (GPI mannosyltransferase IV) (GPI-MT-IV) | H+ + dolichyl phosphate + G00140 -> dolichyl D-mannosyl phosphate + G00149 | endoplasmic reticulum | - | SMP3 [YOR149C] | -
dolichyl-phosphate-mannose--protein mannosyltransferase | dolichyl D-mannosyl phosphate -> H+ + dolichyl phosphate + mannan | endoplasmic reticulum | - | PMT3 [YOR321W] | -
UDPglucose:dolichyl-phosphate beta-D-glucosyltransferase | dolichyl phosphate + UDP-D-glucose -> UDP + Dolichyl beta-D-glucosyl phosphate | endoplasmic reticulum | - | ALG5 [YPL227C] | -
UDPglucose:dolichyl-phosphate beta-D-glucosyltransferase | UDP + Dolichyl beta-D-glucosyl phosphate -> dolichyl phosphate + UDP-D-glucose | endoplasmic reticulum | - | ALG5 [YPL227C] | -
Dolichol-P-Man dependent alpha(1-3) mannosyltransferase | dolichyl phosphate + Mannose(6)GlucoseNAc(2)-PP-dolichol -> dolichyl D-mannosyl phosphate + Mannose(5)GlucoseNAc(2)-PP-dolichol | endoplasmic reticulum | - | ALG3 [YBL082C] | -
Alpha-1,2-mannosyltransferase ALG9 (EC 2.4.1.259) (EC 2.4.1.261) (Asparagine-linked glycosylation protein 9) (Dol-P-Man:Man(6)GlcNAc(2)-PP-Dol alpha-1,2-mannosyltransferase) (Dol-P-Man:Man(8)GlcNAc(2)-PP-Dol alpha-1,2-mannosyltransferase) | dolichyl D-mannosyl phosphate + G10595 -> H+ + dolichyl phosphate + G10596 | endoplasmic reticulum | - | ALG9 [YNL219C] | -
alpha-1,2-mannosyltransferase | dolichyl phosphate + Mannose(7)GlucoseNAc(2)-PP-dolichol -> dolichyl D-mannosyl phosphate + Mannose(6)GlucoseNAc(2)-PP-dolichol | endoplasmic reticulum | - | ALG9 [YNL219C] | -
Alpha-1,2-mannosyltransferase ALG9 (EC 2.4.1.259) (EC 2.4.1.261) (Asparagine-linked glycosylation protein 9) (Dol-P-Man:Man(6)GlcNAc(2)-PP-Dol alpha-1,2-mannosyltransferase) (Dol-P-Man:Man(8)GlcNAc(2)-PP-Dol alpha-1,2-mannosyltransferase) | dolichyl D-mannosyl phosphate + G10597 -> dolichyl phosphate + G00007 | endoplasmic reticulum | - | ALG9 [YNL219C] | -
alpha-1,6-mannosyltransferase | dolichyl phosphate + Mannose(8)GlucoseNAc(2)-PP-dolichol -> dolichyl D-mannosyl phosphate + Mannose(7)GlucoseNAc(2)-PP-dolichol | endoplasmic reticulum | - | ALG12 [YNR030W] | -
Dol-P-Man:Man(7)GlcNAc(2)-PP-Dol alpha-1,6-mannosyltransferase (EC 2.4.1.260) (Asparagine-linked glycosylation protein 12) (Dolichyl-P-Man:Man(7)GlcNAc(2)-PP-dolichyl-alpha-1,6-mannosyltransferase) (Extracellular mutant protein 39) (Mannosyltransferase ALG12) | dolichyl D-mannosyl phosphate + G10596 -> dolichyl phosphate + G10597 | endoplasmic reticulum | - | ALG12 [YNR030W] | -
alpha-1,2-mannosyltransferase | dolichyl phosphate + Mannose(9)GlucoseNAc(2)-PP-dolichol -> dolichyl D-mannosyl phosphate + Mannose(8)GlucoseNAc(2)-PP-dolichol | endoplasmic reticulum | - | ALG9 [YNL219C] | -
GPI mannosyltransferase 4 (EC 2.4.1.-) (GPI mannosyltransferase IV) (GPI-MT-IV) | dolichyl D-mannosyl phosphate + G00149 -> H+ + dolichyl phosphate + G00140 | endoplasmic reticulum | - | SMP3 [YOR149C] | -
Dolichol-P-Man dependent alpha(1-3) mannosyltransferase | dolichyl D-mannosyl phosphate + Mannose(5)GlucoseNAc(2)-PP-dolichol -> dolichyl phosphate + Mannose(6)GlucoseNAc(2)-PP-dolichol | endoplasmic reticulum | - | ALG3 [YBL082C] | -
alpha-1,2-mannosyltransferase | dolichyl D-mannosyl phosphate + Mannose(6)GlucoseNAc(2)-PP-dolichol -> dolichyl phosphate + Mannose(7)GlucoseNAc(2)-PP-dolichol | endoplasmic reticulum | - | ALG9 [YNL219C] | -
alpha-1,6-mannosyltransferase | dolichyl D-mannosyl phosphate + Mannose(7)GlucoseNAc(2)-PP-dolichol -> dolichyl phosphate + Mannose(8)GlucoseNAc(2)-PP-dolichol | endoplasmic reticulum | - | ALG12 [YNR030W] | -
alpha-1,2-mannosyltransferase | dolichyl D-mannosyl phosphate + Mannose(8)GlucoseNAc(2)-PP-dolichol -> dolichyl phosphate + Mannose(9)GlucoseNAc(2)-PP-dolichol | endoplasmic reticulum | - | ALG9 [YNL219C] | -
glucosyltransferase | Mannose(9)GlucoseNAc(2)-PP-dolichol + dolichyl beta-D-glucosyl phosphate -> dolichyl phosphate + GlucoseMannose(9)GlucoseNAc(2)-PP-dolichol | endoplasmic reticulum | - | ALG6 [YOR002W] | -
alpha-1,3-glucosyltransferase | dolichyl beta-D-glucosyl phosphate + GlucoseMannose(9)GlucoseNAc(2)-PP-dolichol -> dolichyl phosphate + Glucose(2)Mannose(9)GlucoseNAc(2)-PP-dolichol | endoplasmic reticulum | - | ALG8 [YOR067C] | -
alpha-1,2-glucosyltransferase | dolichyl beta-D-glucosyl phosphate + Glucose(2)Mannose(9)GlucoseNAc(2)-PP-dolichol -> dolichyl phosphate + Glucose(3)Mannose(9)GlucoseNAc(2)-PP-dolichol | endoplasmic reticulum | - | DIE2 [YGR227W] | -
YAL023C_ERNG_NG_OSTC_complex ER N-glycosylation | 3 Glucose(3)Mannose(9)GlucoseNAc(2)-PP-dolichol + YAL023C -> 3 dolichyl phosphate + YAL023C_G3M9 | endoplasmic reticulum | - | - | -
YAL023C_ERNG_FLI_NG_Cwh41p_complex ER Glycan trimming I | 3 H2O + YAL023C_G3M9 -> 3 D-glucose + YAL023C_G2M9 | endoplasmic reticulum | - | - | -
YAL023C_ERNG_FLII_NG_Rot2p_complex ER Glycan trimming II | 3 H2O + YAL023C_G2M9 -> 3 D-glucose + YAL023C_G1M9 | endoplasmic reticulum | - | - | -
YAL023C_ERNG_FLIII_NG_Rot2p_complex ER Glycan trimming III | 3 H2O + YAL023C_G1M9 -> 3 D-glucose + YAL023C_M9 | endoplasmic reticulum | - | - | -
YAL023C_ERNG_FLIV_NG_Mns1p_complex ER demanosylation I | 3 H2O + YAL023C_M9 -> 3 D-mannose + YAL023C_M8 | endoplasmic reticulum | - | - | -
YAL023C_M8_COPII_TransM_ERGL1B_sec_Sec12p_Sar1p_Sec23p_Sec24p_Bet1p_Bos1p_complex Pre budding complex forming for soluble proteins | H2O + GTP + YAL023C_M8 -> H+ + phosphate + GDP + YAL023C_M8_COP_coated | endoplasmic reticulum | - | - | -
Endoplasmic reticulum mannosyl-oligosaccharide 1,2-alpha-mannosidase (EC 3.2.1.113) (ER alpha-1,2-mannosidase) (Man(9)-alpha-mannosidase) | G00012 + 4 D-mannose -> 4 H2O + G00011 | endoplasmic reticulum | - | MNL2 [YLR057W] | -
Endoplasmic reticulum mannosyl-oligosaccharide 1,2-alpha-mannosidase (EC 3.2.1.113) (ER alpha-1,2-mannosidase) (Man(9)-alpha-mannosidase) | 4 H2O + G00011 -> G00012 + 4 D-mannose | endoplasmic reticulum | - | MNS1 [YJR131W] | -
alpha 1,2-mannosyloligosaccharide alpha-D-mannohydrolase | G10694 + D-mannose -> H2O + G00011 | endoplasmic reticulum | - | MNS1 [YJR131W] | -
Endoplasmic reticulum mannosyl-oligosaccharide 1,2-alpha-mannosidase (EC 3.2.1.113) (ER alpha-1,2-mannosidase) (Man(9)-alpha-mannosidase) | 4 H2O + G00011 -> G00012 + 4 D-mannose | endoplasmic reticulum | - | MNL2 [YLR057W] | -
alpha 1,2-mannosyloligosaccharide alpha-D-mannohydrolase | G10694 + D-mannose -> H2O + G00011 | endoplasmic reticulum | - | MNL2 [YLR057W] | -
alpha 1,2-mannosyloligosaccharide alpha-D-mannohydrolase | H2O + G00011 -> G10694 + D-mannose | endoplasmic reticulum | - | MNS1 [YJR131W] | -
Initiation-specific alpha-1,6-mannosyltransferase (EC 2.4.1.232) (Outer chain elongation protein 1) | GDP-alpha-D-mannose + G10694 -> H+ + GDP + G01813 | endoplasmic reticulum | - | OCH1 [YGL038C] | -
Initiation-specific alpha-1,6-mannosyltransferase (EC 2.4.1.232) (Outer chain elongation protein 1) | H+ + GDP + G01813 -> GDP-alpha-D-mannose + G10694 | endoplasmic reticulum | - | OCH1 [YGL038C] | -
Alpha-1,3/1,6-mannosyltransferase ALG2 (EC 2.4.1.132) (EC 2.4.1.257) (Asparagine-linked glycosylation protein 2) (GDP-Man:Man(1)GlcNAc(2)-PP-Dol alpha-1,3-mannosyltransferase) (GDP-Man:Man(1)GlcNAc(2)-PP-dolichol mannosyltransferase) (GDP-Man:Man(2)GlcNAc(2)-PP-Dol alpha-1,6-mannosyltransferase) | GDP-alpha-D-mannose + G00003 -> H+ + GDP + G00004 | endoplasmic reticulum | - | ALG2 [YGL065C] | -
Alpha-1,3/1,6-mannosyltransferase ALG2 (EC 2.4.1.132) (EC 2.4.1.257) (Asparagine-linked glycosylation protein 2) (GDP-Man:Man(1)GlcNAc(2)-PP-Dol alpha-1,3-mannosyltransferase) (GDP-Man:Man(1)GlcNAc(2)-PP-dolichol mannosyltransferase) (GDP-Man:Man(2)GlcNAc(2)-PP-Dol alpha-1,6-mannosyltransferase) | H+ + GDP + G00004 -> GDP-alpha-D-mannose + G00003 | endoplasmic reticulum | - | ALG2 [YGL065C] | -
GDP-D-mannose:D-Man-alpha-(1->3)-D-Man-beta-(1->4)-D-GlcNAc-beta-(1->4)-D-GlcNAc-diphosphodolichol alpha-6-mannosyltransferase | GDP-alpha-D-mannose + G00004 -> H+ + GDP + G00005 | endoplasmic reticulum | - | ALG2 [YGL065C] | -
GDP-D-mannose:D-Man-alpha-(1->3)-D-Man-beta-(1->4)-D-GlcNAc-beta-(1->4)-D-GlcNAc-diphosphodolichol alpha-6-mannosyltransferase | H+ + GDP + G00005 -> GDP-alpha-D-mannose + G00004 | endoplasmic reticulum | - | ALG2 [YGL065C] | -
GDP-mannose:glycolipid 1,2-alpha-D-mannosyltransferase | 2 GDP-alpha-D-mannose + G00005 -> 2 H+ + 2 GDP + G10526 | endoplasmic reticulum | - | ALG11 [YNL048W] | -
GDP-mannose:glycolipid 1,2-alpha-D-mannosyltransferase | 2 H+ + 2 GDP + G10526 -> 2 GDP-alpha-D-mannose + G00005 | endoplasmic reticulum | - | ALG11 [YNL048W] | -
GDP-mannose:glycolipid 1,2-alpha-D-mannosyltransferase | 2 GDP-alpha-D-mannose + G10526 -> 2 H+ + 2 GDP + G00006 | endoplasmic reticulum | - | ALG11 [YNL048W] | -
GDP-mannose:glycolipid 1,2-alpha-D-mannosyltransferase | 2 H+ + 2 GDP + G00006 -> 2 GDP-alpha-D-mannose + G10526 | endoplasmic reticulum | - | ALG11 [YNL048W] | -
alpha 1,2-mannosyloligosaccharide alpha-D-mannohydrolase | H2O + G00011 -> G10694 + D-mannose | endoplasmic reticulum | - | MNL2 [YLR057W] | -
YAL023C M9 ERAD misfold sec Kar2p complex | 19 H2O + 19 ATP + YAL023C_M9 -> 19 H+ + 19 phosphate + 19 ADP + YAL023C_M9_misf | endoplasmic reticulum | - | - | -
YAL023C M9 ERAD2B | YAL023C_M9_misf -> YAL023C_M9_misf_G1 | endoplasmic reticulum | - | - | -
YAL023C_M9_ER demanosylation_s_ERAD3A_sec_Mns1p_complex | 3 H2O + YAL023C_M9_misf_G1 -> 3 D-mannose + YAL023C_M9_misf_G2 | endoplasmic reticulum | - | - | -
YAL023C_M9_ERNG_FL_NG_Htm1p_Pdi1P complex ER demanosylation | 3 H2O + YAL023C_M9_misf_G2 -> 3 D-mannose + YAL023C_M9_misf_G3 | endoplasmic reticulum | - | - | -
YAL023C M9 GPImisfoldII | YAL023C_M9_misf_G3 -> YAL023C_M9_misf_G4 | endoplasmic reticulum | - | - | -
YAL023C M9 sec Cue1p Ubc6p Ubc7p Hrd1p Hrd3p Der1p complex | YAL023C_M9_misf_G4 -> YAL023C_M9_misf_G5 | endoplasmic reticulum | - | - | -
YAL023C M9 ERADM2 sec Cue1p Ubc6p Ubc7p Doa10p complex | YAL023C_M9_misf_G4 -> YAL023C_M9_misf_G5 | endoplasmic reticulum | - | - | -
YAL023C M9 cycle accumulation | YAL023C_M9_misf -> YAL023C_M9_misf2 | endoplasmic reticulum | - | - | -
YAL023C M9 cycle accumulation sec acc kar2p complex | 190 H2O + 190 ATP + YAL023C_M9_misf2 -> 190 H+ + 190 phosphate + 190 ADP + YAL023C_M9_misfolding_acc | endoplasmic reticulum | - | - | -
YAL053W_ERNG_NG_OSTC_complex ER N-glycosylation | 5 Glucose(3)Mannose(9)GlucoseNAc(2)-PP-dolichol + YAL053W -> 5 dolichyl phosphate + YAL053W_G3M9 | endoplasmic reticulum | - | - | -
YAL053W_ERNG_FLI_NG_Cwh41p_complex ER Glycan trimming I | 5 H2O + YAL053W_G3M9 -> 5 D-glucose + YAL053W_G2M9 | endoplasmic reticulum | - | - | -
YAL053W_ERNG_FLII_NG_Rot2p_complex ER Glycan trimming II | 5 H2O + YAL053W_G2M9 -> 5 D-glucose + YAL053W_G1M9 | endoplasmic reticulum | - | - | -
YAL053W_ERNG_FLIII_NG_Rot2p_complex ER Glycan trimming III | 5 H2O + YAL053W_G1M9 -> 5 D-glucose + YAL053W_M9 | endoplasmic reticulum | - | - | -
YAL053W_ERNG_FLIV_NG_Mns1p_complex ER demanosylation I | 5 H2O + YAL053W_M9 -> 5 D-mannose + YAL053W_M8 | endoplasmic reticulum | - | - | -
YAL053W_M8_COPII_TransM_ERGL1B_sec_Sec12p_Sar1p_Sec23p_Sec24p_Bet1p_Bos1p_complex Pre budding complex forming for soluble proteins | H2O + GTP + YAL053W_M8 -> H+ + phosphate + GDP + YAL053W_M8_COP_coated | endoplasmic reticulum | - | - | -
YAL053W M9 ERAD misfold sec Kar2p complex | 20 H2O + 20 ATP + YAL053W_M9 -> 20 H+ + 20 phosphate + 20 ADP + YAL053W_M9_misf | endoplasmic reticulum | - | - | -
YAL053W M9 ERAD2B | YAL053W_M9_misf -> YAL053W_M9_misf_G1 | endoplasmic reticulum | - | - | -
YAL053W_M9_ER demanosylation_s_ERAD3A_sec_Mns1p_complex | 5 H2O + YAL053W_M9_misf_G1 -> 5 D-mannose + YAL053W_M9_misf_G2 | endoplasmic reticulum | - | - | -
YAL053W_M9_ERNG_FL_NG_Htm1p_Pdi1P complex ER demanosylation | 5 H2O + YAL053W_M9_misf_G2 -> 5 D-mannose + YAL053W_M9_misf_G3 | endoplasmic reticulum | - | - | -
YAL053W M9 GPImisfoldII | YAL053W_M9_misf_G3 -> YAL053W_M9_misf_G4 | endoplasmic reticulum | - | - | -
YAL053W M9 sec Cue1p Ubc6p Ubc7p Hrd1p Hrd3p Der1p complex | YAL053W_M9_misf_G4 -> YAL053W_M9_misf_G5 | endoplasmic reticulum | - | - | -
YAL053W M9 ERADM2 sec Cue1p Ubc6p Ubc7p Doa10p complex | YAL053W_M9_misf_G4 -> YAL053W_M9_misf_G5 | endoplasmic reticulum | - | - | -
YAL053W M9 cycle accumulation | YAL053W_M9_misf -> YAL053W_M9_misf2 | endoplasmic reticulum | - | - | -
YAL053W M9 cycle accumulation sec acc kar2p complex | 200 H2O + 200 ATP + YAL053W_M9_misf2 -> 200 H+ + 200 phosphate + 200 ADP + YAL053W_M9_misfolding_acc | endoplasmic reticulum | - | - | -
YAR071W_ERNG_NG_OSTC_complex ER N-glycosylation | 10 Glucose(3)Mannose(9)GlucoseNAc(2)-PP-dolichol + YAR071W -> 10 dolichyl phosphate + YAR071W_G3M9 | endoplasmic reticulum | - | - | -
YAR071W_ERNG_FLI_NG_Cwh41p_complex ER Glycan trimming I | 10 H2O + YAR071W_G3M9 -> 10 D-glucose + YAR071W_G2M9 | endoplasmic reticulum | - | - | -
YAR071W_ERNG_FLII_NG_Rot2p_complex ER Glycan trimming II | 10 H2O + YAR071W_G2M9 -> 10 D-glucose + YAR071W_G1M9 | endoplasmic reticulum | - | - | -
YAR071W_ERNG_FLIII_NG_Rot2p_complex ER Glycan trimming III | 10 H2O + YAR071W_G1M9 -> 10 D-glucose + YAR071W_M9 | endoplasmic reticulum | - | - | -
YAR071W_ERNG_FLIV_NG_Mns1p_complex ER demanosylation I | 10 H2O + YAR071W_M9 -> 10 D-mannose + YAR071W_M8 | endoplasmic reticulum | - | - | -
YAR071W_M8_s_COPII_normal_ERGL1A_sec_Sec12p_Sar1p_Sec23p_Sec24p_Erv29p_Bet1p_Bos1p_complex Pre budding complex forming for soluble proteins | H2O + GTP + YAR071W_M8 -> H+ + phosphate + GDP + YAR071W_M8_COP_coated | endoplasmic reticulum | - | - | -
YAR071W M9 ERAD misfold sec Kar2p complex | 12 H2O + 12 ATP + YAR071W_M9 -> 12 H+ + 12 phosphate + 12 ADP + YAR071W_M9_misf | endoplasmic reticulum | - | - | -
YAR071W M9 ERAD2B | YAR071W_M9_misf -> YAR071W_M9_misf_G1 | endoplasmic reticulum | - | - | -
YAR071W_M9_ER demanosylation_s_ERAD3A_sec_Mns1p_complex | 10 H2O + YAR071W_M9_misf_G1 -> 10 D-mannose + YAR071W_M9_misf_G2 | endoplasmic reticulum | - | - | -
YAR071W_M9_ERNG_FL_NG_Htm1p_Pdi1P complex ER demanosylation | 10 H2O + YAR071W_M9_misf_G2 -> 10 D-mannose + YAR071W_M9_misf_G3 | endoplasmic reticulum | - | - | -
YAR071W M9 GPImisfoldII | YAR071W_M9_misf_G3 -> YAR071W_M9_misf_G4 | endoplasmic reticulum | - | - | -
YAR071W_M9_Survaliancecplx formation of misfoled protein_Yos9p_Hrd3p_Hrd1p_Usa1p_Der1p | YAR071W_M9_misf_G4 -> YAR071W_M9_misf_G5 | endoplasmic reticulum | - | - | -
YAR071W M9 cycle accumulation | YAR071W_M9_misf -> YAR071W_M9_misf2 | endoplasmic reticulum | - | - | -
YAR071W M9 cycle accumulation sec acc kar2p complex | 120 H2O + 120 ATP + YAR071W_M9_misf2 -> 120 H+ + 120 phosphate + 120 ADP + YAR071W_M9_misfolding_acc | endoplasmic reticulum | - | - | -
YBR036C_ERNG_NG_OSTC_complex ER N-glycosylation | 2 Glucose(3)Mannose(9)GlucoseNAc(2)-PP-dolichol + YBR036C -> 2 dolichyl phosphate + YBR036C_G3M9 | endoplasmic reticulum | - | - | -
YBR036C_ERNG_FLI_NG_Cwh41p_complex ER Glycan trimming I | 2 H2O + YBR036C_G3M9 -> 2 D-glucose + YBR036C_G2M9 | endoplasmic reticulum | - | - | -
YBR036C_ERNG_FLII_NG_Rot2p_complex ER Glycan trimming II | 2 H2O + YBR036C_G2M9 -> 2 D-glucose + YBR036C_G1M9 | endoplasmic reticulum | - | - | -
YBR036C_ERNG_FLIII_NG_Rot2p_complex ER Glycan trimming III | 2 H2O + YBR036C_G1M9 -> 2 D-glucose + YBR036C_M9 | endoplasmic reticulum | - | - | -
YBR036C_ERNG_FLIV_NG_Mns1p_complex ER demanosylation I | 2 H2O + YBR036C_M9 -> 2 D-mannose + YBR036C_M8 | endoplasmic reticulum | - | - | -
YBR036C_M8_COPII_TransM_ERGL1B_sec_Sec12p_Sar1p_Sec23p_Sec24p_Bet1p_Bos1p_complex Pre budding complex forming for soluble proteins | H2O + GTP + YBR036C_M8 -> H+ + phosphate + GDP + YBR036C_M8_COP_coated | endoplasmic reticulum | - | - | -
YBR036C M9 ERAD misfold sec Kar2p complex | 10 H2O + 10 ATP + YBR036C_M9 -> 10 H+ + 10 phosphate + 10 ADP + YBR036C_M9_misf | endoplasmic reticulum | - | - | -
YBR036C M9 ERAD2B | YBR036C_M9_misf -> YBR036C_M9_misf_G1 | endoplasmic reticulum | - | - | -
YBR036C_M9_ER demanosylation_s_ERAD3A_sec_Mns1p_complex | 2 H2O + YBR036C_M9_misf_G1 -> 2 D-mannose + YBR036C_M9_misf_G2 | endoplasmic reticulum | - | - | -
YBR036C_M9_ERNG_FL_NG_Htm1p_Pdi1P complex ER demanosylation | 2 H2O + YBR036C_M9_misf_G2 -> 2 D-mannose + YBR036C_M9_misf_G3 | endoplasmic reticulum | - | - | -
YBR036C M9 GPImisfoldII | YBR036C_M9_misf_G3 -> YBR036C_M9_misf_G4 | endoplasmic reticulum | - | - | -
YBR036C M9 sec Cue1p Ubc6p Ubc7p Hrd1p Hrd3p Der1p complex | YBR036C_M9_misf_G4 -> YBR036C_M9_misf_G5 | endoplasmic reticulum | - | - | -
YBR036C M9 ERADM2 sec Cue1p Ubc6p Ubc7p Doa10p complex | YBR036C_M9_misf_G4 -> YBR036C_M9_misf_G5 | endoplasmic reticulum | - | - | -
YBR036C M9 cycle accumulation | YBR036C_M9_misf -> YBR036C_M9_misf2 | endoplasmic reticulum | - | - | -
YBR036C M9 cycle accumulation sec acc kar2p complex | 100 H2O + 100 ATP + YBR036C_M9_misf2 -> 100 H+ + 100 phosphate + 100 ADP + YBR036C_M9_misfolding_acc | endoplasmic reticulum | - | - | -
YBR038W_ERNG_NG_OSTC_complex ER N-glycosylation | 3 Glucose(3)Mannose(9)GlucoseNAc(2)-PP-dolichol + YBR038W -> 3 dolichyl phosphate + YBR038W_G3M9 | endoplasmic reticulum | - | - | -
YBR038W_ERNG_FLI_NG_Cwh41p_complex ER Glycan trimming I | 3 H2O + YBR038W_G3M9 -> 3 D-glucose + YBR038W_G2M9 | endoplasmic reticulum | - | - | -
YBR038W_ERNG_FLII_NG_Rot2p_complex ER Glycan trimming II | 3 H2O + YBR038W_G2M9 -> 3 D-glucose + YBR038W_G1M9 | endoplasmic reticulum | - | - | -
YBR038W_ERNG_FLIII_NG_Rot2p_complex ER Glycan trimming III | 3 H2O + YBR038W_G1M9 -> 3 D-glucose + YBR038W_M9 | endoplasmic reticulum | - | - | -
YBR038W_ERNG_FLIV_NG_Mns1p_complex ER demanosylation I | 3 H2O + YBR038W_M9 -> 3 D-mannose + YBR038W_M8 | endoplasmic reticulum | - | - | -
YBR038W_M8_COPII_TransM_ERGL1B_sec_Sec12p_Sar1p_Sec23p_Sec24p_Bet1p_Bos1p_complex Pre budding complex forming for soluble proteins | H2O + GTP + YBR038W_M8 -> H+ + phosphate + GDP + YBR038W_M8_COP_coated | endoplasmic reticulum | - | - | -
YBR038W M9 ERAD misfold sec Kar2p complex | 24 H2O + 24 ATP + YBR038W_M9 -> 24 H+ + 24 phosphate + 24 ADP + YBR038W_M9_misf | endoplasmic reticulum | - | - | -
YBR038W M9 ERAD2B | YBR038W_M9_misf -> YBR038W_M9_misf_G1 | endoplasmic reticulum | - | - | -
YBR038W_M9_ER demanosylation_s_ERAD3A_sec_Mns1p_complex | 3 H2O + YBR038W_M9_misf_G1 -> 3 D-mannose + YBR038W_M9_misf_G2 | endoplasmic reticulum | - | - | -
YBR038W_M9_ERNG_FL_NG_Htm1p_Pdi1P complex ER demanosylation | 3 H2O + YBR038W_M9_misf_G2 -> 3 D-mannose + YBR038W_M9_misf_G3 | endoplasmic reticulum | - | - | -
YBR038W M9 GPImisfoldII | YBR038W_M9_misf_G3 -> YBR038W_M9_misf_G4 | endoplasmic reticulum | - | - | -
YBR038W_M9_Survaliancecplx formation of misfoled protein_Yos9p_Hrd3p_Hrd1p_Usa1p_Der1p | YBR038W_M9_misf_G4 -> YBR038W_M9_misf_G5 | endoplasmic reticulum | - | - | -
YBR038W M9 cycle accumulation | YBR038W_M9_misf -> YBR038W_M9_misf2 | endoplasmic reticulum | - | - | -
YBR038W M9 cycle accumulation sec acc kar2p complex | 240 H2O + 240 ATP + YBR038W_M9_misf2 -> 240 H+ + 240 phosphate + 240 ADP + YBR038W_M9_misfolding_acc | endoplasmic reticulum | - | - | -
YBR041W_ERNG_NG_OSTC_complex ER N-glycosylation | 4 Glucose(3)Mannose(9)GlucoseNAc(2)-PP-dolichol + YBR041W -> 4 dolichyl phosphate + YBR041W_G3M9 | endoplasmic reticulum | - | - | -
YBR041W_ERNG_FLI_NG_Cwh41p_complex ER Glycan trimming I | 4 H2O + YBR041W_G3M9 -> 4 D-glucose + YBR041W_G2M9 | endoplasmic reticulum | - | - | -
YBR041W_ERNG_FLII_NG_Rot2p_complex ER Glycan trimming II | 4 H2O + YBR041W_G2M9 -> 4 D-glucose + YBR041W_G1M9 | endoplasmic reticulum | - | - | -
YBR041W_ERNG_FLIII_NG_Rot2p_complex ER Glycan trimming III | 4 H2O + YBR041W_G1M9 -> 4 D-glucose + YBR041W_M9 | endoplasmic reticulum | - | - | -
YBR041W_ERNG_FLIV_NG_Mns1p_complex ER demanosylation I | 4 H2O + YBR041W_M9 -> 4 D-mannose + YBR041W_M8 | endoplasmic reticulum | - | - | -
YBR041W_M8_COPII_TransM_ERGL1B_sec_Sec12p_Sar1p_Sec23p_Sec24p_Bet1p_Bos1p_complex Pre budding complex forming for soluble proteins | H2O + GTP + YBR041W_M8 -> H+ + phosphate + GDP + YBR041W_M8_COP_coated | endoplasmic reticulum | - | - | -
YBR041W M9 ERAD misfold sec Kar2p complex | 17 H2O + 17 ATP + YBR041W_M9 -> 17 H+ + 17 phosphate + 17 ADP + YBR041W_M9_misf | endoplasmic reticulum | - | - | -
YBR041W M9 ERAD2B | YBR041W_M9_misf -> YBR041W_M9_misf_G1 | endoplasmic reticulum | - | - | -
YBR041W_M9_ER demanosylation_s_ERAD3A_sec_Mns1p_complex | 4 H2O + YBR041W_M9_misf_G1 -> 4 D-mannose + YBR041W_M9_misf_G2 | endoplasmic reticulum | - | - | -
YBR041W_M9_ERNG_FL_NG_Htm1p_Pdi1P complex ER demanosylation | 4 H2O + YBR041W_M9_misf_G2 -> 4 D-mannose + YBR041W_M9_misf_G3 | endoplasmic reticulum | - | - | -
YBR041W M9 GPImisfoldII | YBR041W_M9_misf_G3 -> YBR041W_M9_misf_G4 | endoplasmic reticulum | - | - | -
YBR041W_M9_Survaliancecplx formation of misfoled protein_Yos9p_Hrd3p_Hrd1p_Usa1p_Der1p | YBR041W_M9_misf_G4 -> YBR041W_M9_misf_G5 | endoplasmic reticulum | - | - | -
YBR041W M9 cycle accumulation | YBR041W_M9_misf -> YBR041W_M9_misf2 | endoplasmic reticulum | - | - | -
YBR041W M9 cycle accumulation sec acc kar2p complex | 170 H2O + 170 ATP + YBR041W_M9_misf2 -> 170 H+ + 170 phosphate + 170 ADP + YBR041W_M9_misfolding_acc | endoplasmic reticulum | - | - | -